Corynebacterium_ureicelerivorans (opencobra/cobratoolbox): ROS detoxification
Organism: Corynebacterium ureicelerivorans
3 reactions and 4 genes.

- 2 H+ + 2 superoxide => O2 + Hydrogen peroxide in the cytosol. superoxide dismutase (EC 1.15.1.1), encoded by g.244935.CDS.2232.
- Reduced thioredoxin + Hydrogen peroxide => 2 H2O + Oxidized thioredoxin in the cytosol. hydrogen peroxide reductase (thioredoxin) (EC 1.11.1.15, 1.11.1.16), encoded by g.244935.CDS.2063 or g.244935.CDS.2177.
- 2 Hydrogen peroxide => 2 H2O + O2 in the cytosol. hydrogen-peroxide:hydrogen-peroxide oxidoreductase EC:1.11.1.6, encoded by g.244935.CDS.196 or g.244935.CDS.196.